AGORA2 Staphylococcus aureus M1556: Transport, extracellular (part 2 of 2)
Organism: Staphylococcus aureus M1556
184 reactions and 146 genes.

88. Glycyl-L-phenylalanine transport via ABC system
   ATP [cytosol] + Glycylphenylalanine [extracellular space] + H2O [cytosol] => ADP [cytosol] + Glycylphenylalanine [cytosol] + H+ [cytosol] + phosphate [cytosol]
   Genes: (UEM_RS08410 or UEM_RS08390) or (UEM_RS08380 or UEM_RS08420) or (UEM_RS08405 or UEM_RS08385) or UEM_RS16065 or (UEM_RS04990 or UEM_RS08400 or UEM_RS08395)

89. Glycyl-L-proline transport via ABC system
   ATP [cytosol] + Glycylproline [extracellular space] + H2O [cytosol] => ADP [cytosol] + Glycylproline [cytosol] + H+ [cytosol] + phosphate [cytosol]
   Genes: (UEM_RS08390 or UEM_RS08410) or (UEM_RS08380 or UEM_RS08420) or (UEM_RS08385 or UEM_RS08405) or UEM_RS16065 or (UEM_RS08400 or UEM_RS08395 or UEM_RS04990)

90. Glycyl-L-tyrosine transport via ABC system
   ATP [cytosol] + Glycyl-L-tyrosine [extracellular space] + H2O [cytosol] => ADP [cytosol] + Glycyl-L-tyrosine [cytosol] + H+ [cytosol] + phosphate [cytosol]
   Genes: (UEM_RS08410 or UEM_RS08390) or (UEM_RS08380 or UEM_RS08420) or (UEM_RS08405 or UEM_RS08385) or UEM_RS16065 or (UEM_RS08395 or UEM_RS08400 or UEM_RS04990)

91. Glycine Reversible Transport via Proton Symport
   Glycine [extracellular space] + H+ [extracellular space] <=> Glycine [cytosol] + H+ [cytosol]
   Genes: 1158503.3.1571_7.peg or 1158503.3.2355_7.peg

92. H2O Transport via Diffusion
   H2O [extracellular space] <=> H2O [cytosol]

93. h2s transport (diffusion)
   Hydrogen sulfide [extracellular space] <=> Hydrogen sulfide [cytosol]

94. Heme transport via ABC system, EC 3.6.3.41
   ATP [cytosol] + H2O [cytosol] + Protoheme [extracellular space] => ADP [cytosol] + H+ [cytosol] + Protoheme [cytosol] + phosphate [cytosol]
   Genes: (UEM_RS08625 or UEM_RS14660 or UEM_RS04390) and UEM_RS14650 and UEM_RS14655

95. Mercury (Hg+2) ABC transporter
   ATP [cytosol] + H2O [cytosol] + Hg2+ [cytosol] => ADP [cytosol] + H+ [cytosol] + Hg2+ [extracellular space] + phosphate [cytosol]
   Genes: UEM_RS16510

96. Transport of L-Histidine by Y+ Transporter
   L-histidine [cytosol] <=> L-histidine [extracellular space]
   Genes: 1158503.3.2233_16.peg

97. L-isoleucine reversible transport via proton symport
   H+ [extracellular space] + L-isoleucine [extracellular space] <=> H+ [cytosol] + L-isoleucine [cytosol]
   Genes: UEM_RS04740 or UEM_RS05315 or UEM_RS10470

98. Transport of L-Isoleucine  via Sodium Symport
   L-isoleucine [extracellular space] + Sodium [extracellular space] => L-isoleucine [cytosol] + Sodium [cytosol]
   Genes: 1158503.3.1275_27.peg

99. Inosine Transport in via Proton Symport, Reversible
   H+ [extracellular space] + Inosine [extracellular space] <=> H+ [cytosol] + Inosine [cytosol]
   Genes: UEM_RS06315

100. Lactose transport via PEP:Pyr PTS, EC 2.8.3.1
   Lactose [extracellular space] + Phosphoenolpyruvate [cytosol] => Lactose 6-phosphate [cytosol] + Pyruvate [cytosol]
   Genes: UEM_RS14725 or UEM_RS14730 or UEM_RS14725

101. L-leucine reversible transport via proton symport
   H+ [extracellular space] + L-leucine [extracellular space] <=> H+ [cytosol] + L-leucine [cytosol]
   Genes: UEM_RS04740 or UEM_RS10470 or UEM_RS05315

102. Transport of L-Leucine via Sodium Symport
   L-leucine [extracellular space] + Sodium [extracellular space] => L-leucine [cytosol] + Sodium [cytosol]
   Genes: 1158503.3.1275_27.peg

103. L-lysine transport out via proton antiport (cytoplasm to extracellular)
   H+ [extracellular space] + L-lysine [cytosol] => H+ [cytosol] + L-lysine [extracellular space]
   Genes: UEM_RS07700

104. L-Lactate Reversible Transport via Proton Symport
   H+ [extracellular space] + L-lactate [extracellular space] <=> H+ [cytosol] + L-lactate [cytosol]
   Genes: UEM_RS04365 or UEM_RS15570

105. na1[c]/malate symporter
   L-malate [extracellular space] + Sodium [extracellular space] <=> L-malate [cytosol] + Sodium [cytosol]
   Genes: UEM_RS17185

106. L-malate reversible transport via proton symport
   H+ [extracellular space] + L-malate [extracellular space] <=> H+ [cytosol] + L-malate [cytosol]
   Genes: UEM_RS17185

107. maltohexaose transport via ABC system
   ATP [cytosol] + H2O [cytosol] + Maltohexaose [extracellular space] => ADP [cytosol] + H+ [cytosol] + Maltohexaose [cytosol] + phosphate [cytosol]
   Genes: UEM_RS04885 or UEM_RS04890 or UEM_RS04875 or UEM_RS04880

108. Maltotriose transport via ABC system, EC 3.6.3
   ATP [cytosol] + H2O [cytosol] + maltotriose [extracellular space] => ADP [cytosol] + H+ [cytosol] + maltotriose [cytosol] + phosphate [cytosol]
   Genes: UEM_RS04885 and UEM_RS04875 and UEM_RS04880 and UEM_RS04890

109. maltose transport via ABC system, EC 3.6.3.19
   ATP [cytosol] + H2O [cytosol] + Maltose [extracellular space] => ADP [cytosol] + H+ [cytosol] + Maltose [cytosol] + phosphate [cytosol]
   Genes: UEM_RS04875 or UEM_RS04875 or (UEM_RS04880 and UEM_RS04885 and UEM_RS04890)

110. maltose transport via PEP:Pyr PTS
   Maltose [extracellular space] + Phosphoenolpyruvate [cytosol] => Maltose 6-phosphate [cytosol] + Pyruvate [cytosol]
   Genes: UEM_RS08855 and UEM_RS05015 and UEM_RS05015 and unknown gene

111. Mannose-6-phosphate transport via phosphate antiport
   D-Mannose 6-phosphate [extracellular space] + 2 phosphate [cytosol] => D-Mannose 6-phosphate [cytosol] + 2 phosphate [extracellular space]
   Genes: UEM_RS04915

112. mannose transport via ABC transporter
   ATP [cytosol] + H2O [cytosol] + D-Mannose [extracellular space] => ADP [cytosol] + H+ [cytosol] + D-Mannose [cytosol] + phosphate [cytosol]

113. D-mannose transport via PEP:Pyr PTS
   D-Mannose [extracellular space] + Phosphoenolpyruvate [cytosol] => D-Mannose 6-phosphate [cytosol] + Pyruvate [cytosol]
   Genes: UEM_RS16925 and unknown gene and UEM_RS16925 and UEM_RS16925 and UEM_RS08855

114. L-methionyl-L-alanine transport via ABC system
   ATP [cytosol] + H2O [cytosol] + L-methionyl-L-alanine [extracellular space] => ADP [cytosol] + H+ [cytosol] + L-methionyl-L-alanine [cytosol] + phosphate [cytosol]
   Genes: (UEM_RS08390 or UEM_RS08410) or (UEM_RS08380 or UEM_RS08420) or (UEM_RS08405 or UEM_RS08385) or UEM_RS16065 or (UEM_RS08400 or UEM_RS08395 or UEM_RS04990)

115. D-methionine transport via ABC system
   ATP [cytosol] + H2O [cytosol] + D-Methionine [extracellular space] => ADP [cytosol] + H+ [cytosol] + D-Methionine [cytosol] + phosphate [cytosol]
   Genes: (UEM_RS07765 or UEM_RS05950) and unknown gene and (UEM_RS07770 or UEM_RS05955)

116. L-methionine S-oxide transport via ABC system
   ATP [cytosol] + H2O [cytosol] + L-Methionine Sulfoxide [extracellular space] => ADP [cytosol] + H+ [cytosol] + L-Methionine Sulfoxide [cytosol] + phosphate [cytosol]
   Genes: (UEM_RS05950 or UEM_RS07765) and unknown gene and (UEM_RS07770 or UEM_RS05955)

117. L-methionine R-oxide transport via ABC system
   ATP [cytosol] + H2O [cytosol] + L-methionine-R-sulfoxide [extracellular space] => ADP [cytosol] + H+ [cytosol] + L-methionine-R-sulfoxide [cytosol] + phosphate [cytosol]
   Genes: (UEM_RS05950 or UEM_RS07765) and (UEM_RS05955 or UEM_RS07770) and unknown gene

118. L-methionine transport via ABC system
   ATP [cytosol] + H2O [cytosol] + L-methionine [extracellular space] => ADP [cytosol] + H+ [cytosol] + L-methionine [cytosol] + phosphate [cytosol]
   Genes: 1158503.3.2597_28.peg or 1158503.3.2599_26.peg or 1158503.3.380_23.peg or 1158503.3.731_23.peg

119. L-methionine reversible transport via proton symport
   H+ [extracellular space] + L-methionine [extracellular space] <=> H+ [cytosol] + L-methionine [cytosol]
   Genes: 1158503.3.2243.peg

120. Menaquinone Secretion/ Uptake (Menaquinone 8)
   Menaquinone 8 [cytosol] <=> Menaquinone 8 [extracellular space]

121. mannitol transport via PEP:Pyr PTS
   D-Mannitol [extracellular space] + Phosphoenolpyruvate [cytosol] => D-Mannitol 1-phosphate [cytosol] + Pyruvate [cytosol]
   Genes: unknown gene and UEM_RS14520 and UEM_RS14530 and UEM_RS08855 and UEM_RS14520

122. manganese transport via ABC system, EC 3.6.3.35
   ATP [cytosol] + H2O [cytosol] + Mn2+ [extracellular space] => ADP [cytosol] + H+ [cytosol] + Mn2+ [cytosol] + phosphate [cytosol]
   Genes: UEM_RS06850 and unknown gene and UEM_RS06855 and UEM_RS06860

123. manganese transport in via proton symport
   H+ [extracellular space] + Mn2+ [extracellular space] => H+ [cytosol] + Mn2+ [cytosol]
   Genes: UEM_RS08960

124. Menaquinone 7 secretion
   Menaquinone 7 [cytosol] => Menaquinone 7 [extracellular space]

125. Nicotinic acid transport by proton symport reversible
   H+ [cytosol] + Nicotinate [cytosol] <=> H+ [extracellular space] + Nicotinate [extracellular space]

126. sodium transport out via proton antiport
   H+ [extracellular space] + Sodium [cytosol] => H+ [cytosol] + Sodium [extracellular space]
   Genes: (UEM_RS08490 or UEM_RS06840 or UEM_RS15930) or (UEM_RS15240 and (UEM_RS06840 or UEM_RS08490 or UEM_RS15930))

127. Nicotinamide transport by proton symport reversible
   H+ [cytosol] + Nicotinamide [cytosol] <=> H+ [extracellular space] + Nicotinamide [extracellular space]

128. Transport of Ammonium ion, EC 3.2.1.18
   Ammonium [extracellular space] <=> Ammonium [cytosol]

129. nickel transport via ABC system, EC 3.6.3.24
   ATP [cytosol] + H2O [cytosol] + nickel [extracellular space] => ADP [cytosol] + H+ [cytosol] + nickel [cytosol] + phosphate [cytosol]
   Genes: UEM_RS17200

130. nitrate transport in via proton symport
   H+ [extracellular space] + Nitrate [extracellular space] => H+ [cytosol] + Nitrate [cytosol]
   Genes: UEM_RS15670

131. nitrate transport in via nitrite antiport
   Nitrite [cytosol] + Nitrate [extracellular space] => Nitrite [extracellular space] + Nitrate [cytosol]
   Genes: 1158503.3.2305_15.peg

132. O2 transport in via diffusion
   O2 [extracellular space] => O2 [cytosol]

133. Lead (Pb+2) ABC transporter
   ATP [cytosol] + H2O [cytosol] + Lead [cytosol] => ADP [cytosol] + H+ [cytosol] + Lead [extracellular space] + phosphate [cytosol]
   Genes: UEM_RS16510

134. pimelate transport via diffusion, reversible
   Pimelate [extracellular space] <=> Pimelate [cytosol]

135. phosphate transport via ABC system, EC 3.6.3.27
   ATP [cytosol] + H2O [cytosol] + phosphate [extracellular space] => ADP [cytosol] + H+ [cytosol] + 2 phosphate [cytosol]
   Genes: UEM_RS10365 and UEM_RS10370 and UEM_RS10375 and UEM_RS10380

136. PIt6b irreversible
   H+ [extracellular space] + phosphate [extracellular space] => H+ [cytosol] + phosphate [cytosol]
   Genes: UEM_RS07015

137. PIt7ir
   3 Sodium [extracellular space] + phosphate [extracellular space] => 3 Sodium [cytosol] + phosphate [cytosol]
   Genes: UEM_RS04340

138. Pantothenate sodium symporter
   Sodium [extracellular space] + (R)-Pantothenate [extracellular space] => Sodium [cytosol] + (R)-Pantothenate [cytosol]
   Genes: 1158503.3.1840_1.peg

139. Diphosphate export via proton symport
   H+ [cytosol] + Diphosphate [cytosol] => H+ [extracellular space] + Diphosphate [extracellular space]
   Genes: UEM_RS07015

140. Transport of Proline via Pat4
   L-proline [extracellular space] <=> L-proline [cytosol]
   Genes: UEM_RS06575

141. L proline transport in via proton symport
   H+ [extracellular space] + L-proline [extracellular space] => H+ [cytosol] + L-proline [cytosol]
   Genes: UEM_RS06575

142. Na+/Proline-L Symporter
   Sodium [extracellular space] + L-proline [extracellular space] => Sodium [cytosol] + L-proline [cytosol]
   Genes: UEM_RS13380

143. Putrescine-ABC transport, EC 3.6.3.31
   ATP [cytosol] + H2O [cytosol] + Putrescine [extracellular space] => ADP [cytosol] + H+ [cytosol] + phosphate [cytosol] + Putrescine [cytosol]
   Genes: UEM_RS08930 and UEM_RS08935 and unknown gene and UEM_RS08940 and UEM_RS08945 and unknown genes

144. riboflavin transport in via proton symport reversible
   H+ [extracellular space] + Riboflavin [extracellular space] <=> H+ [cytosol] + Riboflavin [cytosol]
   Genes: UEM_RS10830

145. salicin transport via PEP:Pyr PTS
   Phosphoenolpyruvate [cytosol] + Salicin [extracellular space] => Pyruvate [cytosol] + Salicin 6-phosphate [cytosol]
   Genes: unknown genes and UEM_RS08855 and unknown gene

146. D sorbitol transport via PEPPyr PTS
   Phosphoenolpyruvate [cytosol] + D-glucitol [extracellular space] => Pyruvate [cytosol] + D-Sorbitol 6-phosphate [cytosol]
   Genes: unknown genes and UEM_RS08855 and unknown genes

147. L-serine reversible transport via proton symport
   H+ [extracellular space] + L-serine [extracellular space] <=> H+ [cytosol] + L-serine [cytosol]
   Genes: UEM_RS15925 or UEM_RS11900

148. Siroheme transport via ABC system
   ATP [cytosol] + H2O [cytosol] + Siroheme [extracellular space] => ADP [cytosol] + H+ [cytosol] + phosphate [cytosol] + Siroheme [cytosol]

149. sulfate transport in via proton symport
   H+ [extracellular space] + sulfate [extracellular space] <=> H+ [cytosol] + sulfate [cytosol]

150. spermidine transport via ABC system, EC 3.6.3.31
   ATP [cytosol] + H2O [cytosol] + Spermidine [extracellular space] => ADP [cytosol] + H+ [cytosol] + phosphate [cytosol] + Spermidine [cytosol]
   Genes: UEM_RS08930 and UEM_RS08935 and unknown gene and UEM_RS08940 and UEM_RS08945 and unknown genes

151. succinate transport via proton symport
   H+ [extracellular space] + Succinate [extracellular space] <=> H+ [cytosol] + Succinate [cytosol]

152. sucrose transport via PEP:Pyr PTS, EC 2.7.1.69
   Phosphoenolpyruvate [cytosol] + Sucrose [extracellular space] => Pyruvate [cytosol] + Sucrose 6-phosphate [cytosol]
   Genes: unknown gene and UEM_RS15625 and UEM_RS15625 and UEM_RS08855

153. Thymidine Transport in via Proton Symport Reversible
   H+ [extracellular space] + Thymidine [extracellular space] <=> H+ [cytosol] + Thymidine [cytosol]
   Genes: UEM_RS06315

154. Thymidine Transport in via Sodium Symport
   Sodium [extracellular space] + Thymidine [extracellular space] => Sodium [cytosol] + Thymidine [cytosol]
   Genes: UEM_RS05350

155. thiamine transport via ABC system
   ATP [cytosol] + H2O [cytosol] + Thiamin [extracellular space] => ADP [cytosol] + H+ [cytosol] + phosphate [cytosol] + Thiamin [cytosol]

156. Thiamine Transprot (Passive - Red Blood Cell)
   Thiamin [extracellular space] <=> Thiamin [cytosol]

157. Trimethylamine N-oxide transport via proton symport, reversible
   H+ [extracellular space] + Trimethylamine N-oxide [extracellular space] <=> H+ [cytosol] + Trimethylamine N-oxide [cytosol]

158. Trimethylamine transport via proton symport, reversible
   H+ [extracellular space] + trimethylamine [extracellular space] <=> H+ [cytosol] + trimethylamine [cytosol]

159. trehalose transport via PEP:Pyr PTS, EC 2.7.1.69
   Phosphoenolpyruvate [cytosol] + Trehalose [extracellular space] => Pyruvate [cytosol] + alpha,alpha-Trehalose 6-phosphate [cytosol]
   Genes: UEM_RS06010 and UEM_RS08855 and unknown gene and UEM_RS06010

160. uracil transport in via proton symport
   H+ [extracellular space] + uracil [extracellular space] => H+ [cytosol] + uracil [cytosol]
   Genes: UEM_RS09430

161. Urea Transport via Facilitate Diffusion
   Urea [extracellular space] <=> Urea [cytosol]
   Genes: UEM_RS15175

162. Uridine Transport in via Proton Symport Reversible
   H+ [extracellular space] + Uridine [extracellular space] <=> H+ [cytosol] + Uridine [cytosol]
   Genes: UEM_RS06315

163. Uridine Transport in via Sodium Symport
   Sodium [extracellular space] + Uridine [extracellular space] => Sodium [cytosol] + Uridine [cytosol]
   Genes: UEM_RS05350

164. L-valine reversible transport via proton symport
   H+ [extracellular space] + L-valine [extracellular space] <=> H+ [cytosol] + L-valine [cytosol]
   Genes: UEM_RS05315 or UEM_RS10470 or UEM_RS04740

165. L-Valine Transport in via Sodium Symport
   Sodium [extracellular space] + L-valine [extracellular space] => Sodium [cytosol] + L-valine [cytosol]
   Genes: 1158503.3.1275_27.peg

166. xanthine transport in via proton symport
   H+ [extracellular space] + Xanthine [extracellular space] => H+ [cytosol] + Xanthine [cytosol]
   Genes: 1158503.3.332.peg

167. zinc transport via ABC system, EC 3.6.3.5
   ATP [cytosol] + H2O [cytosol] + Zinc [extracellular space] => ADP [cytosol] + H+ [cytosol] + phosphate [cytosol] + Zinc [cytosol]
   Genes: unknown gene and UEM_RS11175 and UEM_RS11180

168. Major Facilitator (Mfs) Tcdb:2.A.18.6.3
   L-glutamate [extracellular space] + Sodium [extracellular space] => L-glutamate [cytosol] + Sodium [cytosol]
   Genes: UEM_RS15460

169. Free Diffusion
   formaldehyde [extracellular space] <=> formaldehyde [cytosol]

170. Major Facilitator(MFS) TCDB:2.A.1.14.6
   Chloride [extracellular space] <=> Chloride [cytosol]

171. Adenosylcobalamin transport via ABC system
   Adenosylcobalamin [extracellular space] + ATP [cytosol] + H2O [cytosol] => Adenosylcobalamin [cytosol] + ADP [cytosol] + H+ [cytosol] + phosphate [cytosol]
   Genes: 1158503.3.2094_55.peg or 1158503.3.529_55.peg

172. Release of B12 by SIMPle Diffusion
   Adenosylcobalamin [cytosol] => Adenosylcobalamin [extracellular space]

173. Cob(1)alamin transport via ABC system, EC 3.6.3.33
   ATP [cytosol] + Cob(I)alamin [extracellular space] + H2O [cytosol] => ADP [cytosol] + Cob(I)alamin [cytosol] + H+ [cytosol] + phosphate [cytosol]

174. Cobalamin secretion
   Cob(I)alamin [cytosol] => Cob(I)alamin [extracellular space]

175. Copper transport via ABC system, EC 3.6.3.4
   ATP [cytosol] + Cu2+ [extracellular space] + H2O [cytosol] => ADP [cytosol] + Cu2+ [cytosol] + H+ [cytosol] + phosphate [cytosol]
   Genes: UEM_RS16510

176. Copper export via ATPase, EC 3.6.3, 3.6.3.4
   ATP [cytosol] + Cu2+ [cytosol] + H2O [cytosol] => ADP [cytosol] + Cu2+ [extracellular space] + H+ [cytosol] + phosphate [cytosol]
   Genes: UEM_RS16510

177. H+/K+ Gastric/Non-Gastric P-ATPase And ABC ATPase, EC 3.6.3.10, 3.6.3.12
   ATP [cytosol] + H2O [cytosol] + potassium [extracellular space] => ADP [cytosol] + H+ [extracellular space] + potassium [cytosol] + phosphate [cytosol]
   Genes: (UEM_RS04205 or UEM_RS14150) or (UEM_RS04200 or UEM_RS14155) or (UEM_RS04210 or UEM_RS14145)

178. potassium transport via uniport reversible (facilitated diffusion)
   potassium [extracellular space] <=> potassium [cytosol]

179. potassium proton antiporter irreversible
   H+ [extracellular space] + potassium [cytosol] => H+ [cytosol] + potassium [extracellular space]
   Genes: UEM_RS08875

180. ammonium transport out via K+ antiport
   potassium [cytosol] + Ammonium [extracellular space] => potassium [extracellular space] + Ammonium [cytosol]
   Genes: UEM_RS13960

181. magnesium transport via ABC system, EC 3.6.3.2
   ATP [cytosol] + H2O [cytosol] + magnesium [extracellular space] => ADP [cytosol] + H+ [cytosol] + magnesium [cytosol] + phosphate [cytosol]

182. magnesium transport in/out via permease (no H+)
   magnesium [cytosol] <=> magnesium [extracellular space]
   Genes: UEM_RS15620 or UEM_RS15470

183. D-ribose transport out via ABC system
   ATP [cytosol] + H2O [cytosol] + D-ribose [cytosol] => ADP [cytosol] + H+ [cytosol] + phosphate [cytosol] + D-ribose [extracellular space]
   Genes: unknown gene and UEM_RS05150 and unknown genes

184. D-ribose transport via ABC system, EC 3.6.3.17
   ATP [cytosol] + H2O [cytosol] + D-ribose [extracellular space] => ADP [cytosol] + H+ [cytosol] + phosphate [cytosol] + D-ribose [cytosol]
   Genes: (unknown gene and UEM_RS05150 and unknown genes or UEM_RS05155